One subsystem of Path2Models BMID000000141858, a genome-scale metabolic model of Bifidobacterium animalis subsp. lactis CNCM I-2494: 9 reactions and 9 genes.
The model assigns no subsystems; reactions are grouped by the KEGG pathway of their KEGG reaction, so a group may be only a fragment of its pathway. Arrows are two-way because the pipeline did not curate directions.

reaction | equation | compartment | EC | gene rule | PMID
1-(5-phospho-D-ribosyl)-ATP:diphosphate phospho-alpha-D-ribosyl-transferase | ATP + 5-phosphoribosyl diphosphate <=> diphosphate(3-) + 1-(5-phospho-D-ribosyl)-ATP | intracellular | 2.4.2.17 | BALAC2494_02024 | -
Phosphoribosyl-ATP pyrophosphohydrolase | H(+) + diphosphate(3-) + 1-(5-phosphoribosyl)-5'-AMP <=> 1-(5-phospho-D-ribosyl)-ATP + H2O | intracellular | 3.6.1.31 | BALAC2494_02023 | -
5-Amino-2-oxopentanoate:2-oxoglutarate aminotransferase | 3-(imidazol-4-yl)-2-oxopropyl phosphate(2-) + L-glutamate <=> L-histidinol phosphate(1-) + 2-oxoglutarate | intracellular | 2.6.1.9 | BALAC2494_01489 | -
D-erythro-1-(Imidazol-4-yl)glycerol 3-phosphate hydro-lyase | 3-(imidazol-4-yl)-2-oxopropyl phosphate(2-) + H2O <=> D-erythro-1-(imidazol-4-yl)glycerol 3-phosphate(2-) | intracellular | 4.2.1.19 | BALAC2494_01490 | -
R04558 | H(+) + D-erythro-1-(imidazol-4-yl)glycerol 3-phosphate(2-) + 5-amino-1-(5-phospho-D-ribosyl)imidazole-4-carboxamide(2-) + L-glutamate <=> 5-[(5-phospho-1-deoxy-D-ribulos-1-ylimino)methylamino]-1-(5-phospho-D-ribosyl)imidazole-4-carboxamide + L-glutamine zwitterion | intracellular | 2.4.2.-, 4.1.3.- | BALAC2494_00348 or BALAC2494_01492 | -
N-(5'-Phospho-D-ribosylformimino)-5-amino-1- (5''-phospho-D-ribosyl)-4-imidazolecarboxamide ketol-isomerase | 1-(5-phospho-D-ribosyl)-5-[(5-phospho-D-ribosylamino)methylideneamino]imidazole-4-carboxamide(4-) <=> 5-[(5-phospho-1-deoxy-D-ribulos-1-ylimino)methylamino]-1-(5-phospho-D-ribosyl)imidazole-4-carboxamide | intracellular | 5.3.1.16 | BALAC2494_01493 | -
1-(5-phospho-D-ribosyl)-AMP 1,6-hydrolase | 1-(5-phospho-D-ribosyl)-5-[(5-phospho-D-ribosylamino)methylideneamino]imidazole-4-carboxamide(4-) <=> 1-(5-phosphoribosyl)-5'-AMP + H2O | intracellular | 3.5.4.19 | BALAC2494_00347 | -
L-histidinal:NAD+ oxidoreductase | H2O + L-histidinal + NAD(+) <=> 2 H(+) + NADH(2-) + L-histidine zwitterion | intracellular | 1.1.1.23 | BALAC2494_01488 | -
L-Histidinol:NAD+ oxidoreductase | H(+) + NADH(2-) + L-histidinal <=> L-histidinol(1+) + NAD(+) | intracellular | 1.1.1.23 | BALAC2494_01488 | -

Subsystem: Histidine metabolism